One subsystem of AGORA2 Staphylococcus aureus M0586, a genome-scale metabolic model of Staphylococcus aureus M0586, version 2.01: 24 reactions and 18 genes.

1. 4-amino-4-deoxychorismate synthase, EC 2.6.1.85
   chorismate + L-glutamine -> 4-amino-4-deoxychorismate + L-glutamate  (cytosol)
   Genes: 1158538.3.1352_21.peg or 1158538.3.1353_22.peg

2. 4-aminobenzoate synthase, EC 4.1.3.38
   4-amino-4-deoxychorismate -> 4-Aminobenzoate + H+ + Pyruvate  (cytosol)
   Genes: 1158538.3.1353_22.peg or 1158538.3.1354.peg

3. dihydropteroate synthase, EC 2.5.1.15
   2-Amino-4-hydroxy-6-hydroxymethyl-7,8-dihydropteridine + 4-Aminobenzoate -> Dihydropteroate + H2O  (cytosol)
   Genes: UIO_RS09825

4. dihydrofolate synthase, EC 6.3.2.12
   ATP + Dihydropteroate + L-glutamate -> ADP + 7,8-Dihydrofolate + H+ + phosphate  (cytosol)
   Genes: 1158538.3.2362_11_19.peg

5. dihydrofolate reductase, EC 1.5.1.3
   7,8-Dihydrofolate + NADP+ <-> Folate + NADPH  (cytosol)
   Genes: UIO_RS14425

6. Dihydrofolate Reductase, EC 1.5.1.3
   7,8-Dihydrofolate + H+ + NADPH <-> NADP+ + 5,6,7,8-Tetrahydrofolate  (cytosol)
   Genes: 1158538.3.2075_12.peg

7. TetrahydrofolateL-glutamate gamma-ligase (ADP-forming), EC 6.3.2.17
   ATP + L-glutamate + 5,6,7,8-Tetrahydrofolate -> ADP + H+ + phosphate + Tetrahydrofolyl-[Glu](2)  (cytosol)
   Genes: 1158538.3.2362_11_19.peg

8. Formate-Tetrahydrofolate Ligase, EC 6.3.2.17
   ATP + Formate + 5,6,7,8-Tetrahydrofolate -> 10-Formyltetrahydrofolate + ADP + phosphate  (cytosol)
   Genes: UIO_RS16150

9. Folylpolyglutamate Synthetase (10Fthf), EC 6.3.2.17
   10-Formyltetrahydrofolate + ATP + 4 L-glutamate -> 10-formyltetrahydrofolate-[Glu](5) + ADP + 3 H2O + H+ + phosphate  (cytosol)
   Genes: UIO_RS15815 and UIO_RS15815

10. Methenyltetrahydrofolate Cyclohydrolase, EC 3.5.4.9
   H2O + 5,10-Methenyltetrahydrofolate <-> 10-Formyltetrahydrofolate + H+  (cytosol)
   Genes: UIO_RS16150 or (UIO_RS12110 and UIO_RS12110)

11. dihydropteroate synthase, EC 2.5.1.15
   2-Amino-4-hydroxy-6-hydroxymethyl-7,8-dihydropteridine diphosphate + 4-Aminobenzoate -> Dihydropteroate + Diphosphate  (cytosol)
   Genes: 1158538.3.1155.peg

12. alkaline phosphatase (Dihydroneopterin), EC 3.1.3.1
   7,8-dihydroneopterin 3-triphosphate(4-) + 3 H2O -> Dihydroneopterin + 2 H+ + 3 phosphate  (cytosol)
   Genes: UIO_RS07055

13. dihydroneopterin aldolase, EC 4.1.2.25
   Dihydroneopterin -> 2-Amino-4-hydroxy-6-hydroxymethyl-7,8-dihydropteridine + glycolaldehyde  (cytosol)
   Genes: 1158538.3.1156_7.peg

14. 2-amino-4-hydroxy-6-hydroxymethyldihydropteridine diphosphokinase, EC 2.7.6.3
   2-Amino-4-hydroxy-6-hydroxymethyl-7,8-dihydropteridine + ATP -> 2-Amino-4-hydroxy-6-hydroxymethyl-7,8-dihydropteridine diphosphate + AMP + H+  (cytosol)
   Genes: 1158538.3.1157.peg

15. Meso-diaminopimelate D-dehydrogenase, EC 1.4.1.16
   meso-2,6-Diaminoheptanedioate + H2O + NADP+ <-> H+ + L-2-Amino-6-oxopimelate + NADPH + Ammonium  (cytosol)
   Genes: 1158538.3.2050.peg

16. Dihydroneopterin triphosphate pyrophosphatase, EC 3.6.1.-
   7,8-dihydroneopterin 3-triphosphate(4-) + H2O -> Dihydroneopterin monophosphate + H+ + Diphosphate  (cytosol)

17. Dihydroneopterin monophosphate dephosphorylase, EC 3.6.1.-
   Dihydroneopterin monophosphate + H2O -> Dihydroneopterin + phosphate  (cytosol)

18. 5-Formethyltetrahydrofolate Cyclo-Ligase, EC 6.3.3.2
   5-formyltetrahydrofolate(2-) + ATP -> ADP + 5,10-Methenyltetrahydrofolate + phosphate  (cytosol)
   Genes: UIO_RS15270

19. Methylenetetrahydrofolate Dehydrogenase (NADP), EC 1.5.1.5
   5,10-Methylenetetrahydrofolate + NADP+ <-> 5,10-Methenyltetrahydrofolate + NADPH  (cytosol)
   Genes: UIO_RS12110 and UIO_RS12110

20. methylenetetrahydrofolate reductase NADPH2, EC 1.5.1.20
   5-Methyltetrahydrofolate + NADP+ <-> 2 H+ + 5,10-Methylenetetrahydrofolate + NADPH  (cytosol)
   Genes: UIO_RS09175

21. GTP 7, 8-8, 9-Dihydrolase, EC 3.5.4.16
   GTP + H2O -> Formamidopyrimidine nucleoside triphosphate  (cytosol)
   Genes: UIO_RS10150

22. Formamidopyrimidine Nucleoside Triphosphate 7, 8-8, 9-Dihydrolase, EC 3.5.4.16
   Formamidopyrimidine nucleoside triphosphate + H2O -> 2,5-Diaminopyrimidine nucleoside triphosphate + Formate + H+  (cytosol)
   Genes: UIO_RS10150

23. GTP 7, 8-8, 9-Dihydrolase, EC 3.5.4.16
   2,5-Diaminopyrimidine nucleoside triphosphate -> 2,5-Diamino-6-(5-triphosphoryl-3,4-trihydroxy-2-oxopentyl)- amino-4-oxopyrimidine  (cytosol)
   Genes: UIO_RS10150

24. 2-Amino-4-Hydroxy-6- (Erythro-1, 2, 3-Trihydroxypropyl) Dihydropteridine Triphosphate 7, 8-8, 9-Dihydrolase, EC 3.5.4.16
   7,8-dihydroneopterin 3-triphosphate(4-) + H2O -> 2,5-Diamino-6-(5-triphosphoryl-3,4-trihydroxy-2-oxopentyl)- amino-4-oxopyrimidine  (cytosol)
   Genes: UIO_RS10150

Subsystem: Folate metabolism